Gut microbiome atlas model msp_0279: Tryptophan metabolism
Organism: Cloacibacillus porcorum (metagenomic species pangenome msp_0279)
7 reactions.
The model file names no subsystems; reactions are grouped by the subsystem or pathway that their identifiers have in BiGG, VMH, KEGG or MetaCyc, so a group may be only a fragment of its pathway.

1. L-Tryptophan:oxygen 2-oxidoreductase(decarboxylating), EC 1.13.12.3
   O2 + L-Tryptophan → H2O + CO2 + Indole-3-acetamide  (cytosol)

2. N-Formylanthranilate amidohydrolase, EC 3.5.1.9
   H2O + Formylanthranilate ⇌ Formate + H+ + Anthranilate  (cytosol)

3. N-Formyl-L-kynurenine amidohydrolase, EC 3.5.1.9
   H2O + N-Formylkynurenine ⇌ Formate + H+ + L-Kynurenine  (cytosol)

4. Aryl-formylamine amidohydrolase, EC 3.5.1.9
   H2O + 5-Hydroxy-N-formylkynurenine ⇌ Formate + H+ + 5-Hydroxykynurenine  (cytosol)

5. Indole-3-acetaldehyde:NAD+ oxidoreductase, EC 1.2.1.3
   H2O + NAD + Indoleacetaldehyde → NADH + 2 H+ + Indoleacetate  (cytosol)

6. 3-Indoleacetonitrile aminohydrolase, EC 3.5.5.1
   2 H2O + 3-Indoleacetonitrile ⇌ NH3 + Indoleacetate  (cytosol)

7. 5-Hydroxyindoleacetaldehyde:NAD+ oxidoreductase, EC 1.2.1.3
   H2O + NAD + 5-Hydroxyindoleacetaldehyde → NADH + 2 H+ + 5-Hydroxyindoleacetate  (cytosol)